One subsystem of 1262882.0 (lanl/friendlyNets), a genome-scale metabolic model of Eubacterium sp. CAG:180: 92 reactions and 44 genes.
The model file names no subsystems; reactions are grouped by the subsystem or pathway that their identifiers have in BiGG, VMH, KEGG or MetaCyc, so a group may be only a fragment of its pathway.

1. L-methionine R-oxide transport via ABC system
   L-methionine R-oxide [extracellular space] + H2O [cytosol] + ATP [cytosol] → L-methionine R-oxide [cytosol] + ADP [cytosol] + Phosphate [cytosol] + H+ [cytosol]
   Genes: CCY92296.1 and CCY92292.1

2. Lead (Pb+2) ABC transporter
   Pb [cytosol] + H2O [cytosol] + ATP [cytosol] → Pb [extracellular space] + ADP [cytosol] + Phosphate [cytosol] + H+ [cytosol]
   Genes: CCY90854.1 or CCY92024.1

3. oligopeptide-transporting ATPase, EC 3.6.3.23, 3.A.1.5.-
   L-alanylglycine [extracellular space] + H2O [cytosol] + ATP [cytosol] → L-alanylglycine [cytosol] + ADP [cytosol] + Phosphate [cytosol] + H+ [cytosol]
   Genes: CCY89941.1 or CCY92434.1

4. Dipeptide transport via ABC system (ala-thr), EC 3.A.1.5.-
   ala-L-Thr-L [extracellular space] + H2O [cytosol] + ATP [cytosol] → ala-L-Thr-L [cytosol] + ADP [cytosol] + Phosphate [cytosol] + H+ [cytosol]
   Genes: CCY89941.1 or CCY92434.1

5. Dipeptide transport via ABC system (ala-glu), EC 3.A.1.5.-
   ala-L-glu-L [extracellular space] + H2O [cytosol] + ATP [cytosol] → ala-L-glu-L [cytosol] + ADP [cytosol] + Phosphate [cytosol] + H+ [cytosol]
   Genes: CCY89941.1 or CCY92434.1

6. salicin transport via PEP:Pyr PTS
   Phosphoenolpyruvate [cytosol] + Salicin [extracellular space] ⇌ Salicin-6P [cytosol] + Pyruvate [cytosol]
   Genes: CCY91162.1 and CCY91164.1

7. D-glucosamine transport via PEP:Pyr PTS
   GLUM [extracellular space] + Phosphoenolpyruvate [cytosol] ⇌ D-Glucosamine phosphate [cytosol] + Pyruvate [cytosol]
   Genes: CCY91162.1 and CCY91164.1

8. D-fructose transport via PEP:Pyr PTS
   D-Fructose [extracellular space] + Phosphoenolpyruvate [cytosol] ⇌ D-fructose-1-phosphate [cytosol] + Pyruvate [cytosol]
   Genes: (CCY91162.1 and CCY91164.1) or CCY91166.1 or CCY91166.1 or CCY91166.1

9. mannitol transport via PEP:Pyr PTS
   D-Mannitol [extracellular space] + Phosphoenolpyruvate [cytosol] ⇌ D-mannitol-1-phosphate [cytosol] + Pyruvate [cytosol]
   Genes: CCY91162.1 and CCY91164.1

10. maltose transport via PEP:Pyr PTS
   Maltose [extracellular space] + Phosphoenolpyruvate [cytosol] ⇌ maltose-6-phosphate [cytosol] + Pyruvate [cytosol]
   Genes: CCY91162.1 and CCY91164.1

11. sucrose transport via PEP:Pyr PTS
   Sucrose [extracellular space] + Phosphoenolpyruvate [cytosol] ⇌ 6-Phosphosucrose [cytosol] + Pyruvate [cytosol]
   Genes: CCY91162.1 and CCY91164.1

12. Galactitol transport via PEP:Pyr PTS
   Dulcose [extracellular space] + Phosphoenolpyruvate [cytosol] ⇌ Galactitol 1-phosphate [cytosol] + Pyruvate [cytosol]
   Genes: CCY91162.1 and CCY91164.1

13. N-Acetyl-D-glucosamine transport via PEP:Pyr PTS
   N-Acetyl-D-glucosamine [extracellular space] + Phosphoenolpyruvate [cytosol] ⇌ Pyruvate [cytosol] + N-Acetyl-D-glucosamine 6-phosphate [cytosol]
   Genes: CCY91162.1 and CCY91164.1

14. arbutin transport via PEP:Pyr PTS
   Ursin [extracellular space] + Phosphoenolpyruvate [cytosol] ⇌ Arbutin-6P [cytosol] + Pyruvate [cytosol]
   Genes: CCY91162.1 and CCY91164.1

15. D-sorbitol transport via PEP:Pyr PTS (periplasm)
   Sorbitol [extracellular space] + Phosphoenolpyruvate [cytosol] ⇌ Sorbitol 6-phosphate [cytosol] + Pyruvate [cytosol]
   Genes: CCY91162.1 and CCY91164.1

16. D-mannose transport via PEP:Pyr PTS
   D-Mannose [extracellular space] + Phosphoenolpyruvate [cytosol] ⇌ D-mannose-6-phosphate [cytosol] + Pyruvate [cytosol]
   Genes: CCY91162.1 and CCY91164.1

17. D-glucose transport via PEP:Pyr PTS
   D-Glucose [extracellular space] + Phosphoenolpyruvate [cytosol] ⇌ Pyruvate [cytosol] + D-glucose-6-phosphate [cytosol]
   Genes: CCY91162.1 and CCY91164.1

18. trehalose transport via PEP:Pyr PTS
   TRHL [extracellular space] + Phosphoenolpyruvate [cytosol] ⇌ Trehalose 6-phosphate [cytosol] + Pyruvate [cytosol]
   Genes: CCY91162.1 and CCY91164.1

19. Na+/Proline-L symporter
   L-Proline [extracellular space] + Na+ [extracellular space] ⇌ L-Proline [cytosol] + Na+ [cytosol]
   Genes: CCY92653.1 or CCY90003.1

20. Cadmium-translocating P-type ATPase, EC 3.6.3.3, 3.6.3.46, 3.A.3.-.-
   Cd2+ [cytosol] + H2O [cytosol] + ATP [cytosol] → Cd2+ [extracellular space] + ADP [cytosol] + Phosphate [cytosol] + H+ [cytosol]
   Genes: CCY90854.1 or CCY92024.1

21. Cob(1)alamin transport via ABC system (periplasm), EC 3.6.3.33
   Cbl [extracellular space] + H2O [cytosol] + ATP [cytosol] → Cbl [cytosol] + ADP [cytosol] + Phosphate [cytosol] + H+ [cytosol]
   Genes: CCY90584.1

22. monosaccharide-transporting ATPase, EC 3.6.3.17, 7.5.2.i
   D-Allose [extracellular space] + H2O [cytosol] + ATP [cytosol] → ADP [cytosol] + Phosphate [cytosol] + H+ [cytosol] + D-Allose [cytosol]
   Genes: CCY92831.1 or CCY92828.1 or CCY92832.1

23. calcium transport in/out via proton antiporter, EC 2.A.19.-.-
   Ca2+ [cytosol] + H+ [extracellular space] ⇌ Ca2+ [extracellular space] + H+ [cytosol]
   Genes: CCY90702.1

24. nonpolar-amino-acid-transporting ATPase, EC 3.6.3.22
   L-Leucine [extracellular space] + H2O [cytosol] + ATP [cytosol] → L-Leucine [cytosol] + ADP [cytosol] + Phosphate [cytosol] + H+ [cytosol]
   Genes: CCY90911.1 or CCY90914.1 or CCY90908.1 or CCY90910.1 or CCY90909.1

25. oligopeptide-transporting ATPase, EC 3.6.3.23, 3.A.1.5.-
   Cys-Gly [extracellular space] + H2O [cytosol] + ATP [cytosol] → Cys-Gly [cytosol] + ADP [cytosol] + Phosphate [cytosol] + H+ [cytosol]
   Genes: CCY89941.1 or CCY92434.1

26. potassium irreversible transport via proton symporter, EC 2.A.37.-.-
   K+ [extracellular space] + H+ [extracellular space] ⇌ K+ [cytosol] + H+ [cytosol]
   Genes: CCY91512.1 or CCY91514.1

27. oligopeptide-transporting ATPase, EC 3.6.3.23, 3.A.1.5.-
   Gly-Met [extracellular space] + H2O [cytosol] + ATP [cytosol] → Gly-Met [cytosol] + ADP [cytosol] + Phosphate [cytosol] + H+ [cytosol]
   Genes: CCY89941.1 or CCY92434.1

28. phosphate-transporting ATPase, EC 3.6.3.27, 3.A.1.7.-, 7.3.2.1
   Phosphate [extracellular space] + H2O [cytosol] + ATP [cytosol] → ADP [cytosol] + 2 Phosphate [cytosol] + H+ [cytosol]
   Genes: CCY91544.1

29. nonpolar-amino-acid-transporting ATPase, EC 3.6.3.22
   L-Methionine [extracellular space] + H2O [cytosol] + ATP [cytosol] → L-Methionine [cytosol] + ADP [cytosol] + Phosphate [cytosol] + H+ [cytosol]
   Genes: CCY92294.1 or (CCY92296.1 and CCY92292.1)

30. oligopeptide-transporting ATPase, EC 3.6.3.23, 3.A.1.5.-
   ala-L-asp-L [extracellular space] + H2O [cytosol] + ATP [cytosol] → ala-L-asp-L [cytosol] + ADP [cytosol] + Phosphate [cytosol] + H+ [cytosol]
   Genes: CCY89941.1 or CCY92434.1

31. melibiose transport in via symport
   Melibiose [extracellular space] + H+ [extracellular space] ⇌ Melibiose [cytosol] + H+ [cytosol]
   Genes: CCY90807.1 or CCY92202.1

32. Gly-Phe ABC transporters, EC 3.A.1.5.-
   Gly-Phe [extracellular space] + H2O [cytosol] + ATP [cytosol] → ADP [cytosol] + Phosphate [cytosol] + H+ [cytosol] + Gly-Phe [cytosol]
   Genes: CCY89941.1 or CCY92434.1

33. spermidine transport via ABC system, EC 3.6.3.31
   Spermidine [extracellular space] + H2O [cytosol] + ATP [cytosol] → Spermidine [cytosol] + ADP [cytosol] + Phosphate [cytosol] + H+ [cytosol]
   Genes: CCY89964.1 or CCY89947.1 or CCY89963.1

34. D-methionine transport via ABC system, EC 7.4.2.j
   D-Methionine [extracellular space] + H2O [cytosol] + ATP [cytosol] → D-Methionine [cytosol] + ADP [cytosol] + Phosphate [cytosol] + H+ [cytosol]
   Genes: CCY92296.1 and CCY92292.1

35. Gly-Cys ABC transporters, EC 3.A.1.5.-
   Gly-Cys [extracellular space] + H2O [cytosol] + ATP [cytosol] → ADP [cytosol] + Phosphate [cytosol] + H+ [cytosol] + Gly-Cys [cytosol]
   Genes: CCY89941.1 or CCY92434.1 or CCY90565.1 or CCY90563.1

36. putrescine transport via ABC system, EC 3.6.3.31
   Putrescine [extracellular space] + H2O [cytosol] + ATP [cytosol] → Putrescine [cytosol] + ADP [cytosol] + Phosphate [cytosol] + H+ [cytosol]
   Genes: CCY89964.1 or CCY89947.1 or CCY89963.1

37. oligopeptide-transporting ATPase, EC 3.6.3.23, 3.A.1.5.-
   Gly-Gln [extracellular space] + H2O [cytosol] + ATP [cytosol] → ADP [cytosol] + Phosphate [cytosol] + H+ [cytosol] + Gly-Gln [cytosol]
   Genes: CCY89941.1 or CCY92434.1

38. riboflavin transport in via proton symport
   Riboflavin [extracellular space] + H+ [extracellular space] ⇌ H+ [cytosol] + Riboflavin [cytosol]
   Genes: CCY90526.1

39. iron (II) transport via diffusion (extracellular to periplasm)
   Fe2+ [cytosol] ⇌ Fe2+ [extracellular space]
   Genes: CCY90737.1 or CCY92271.1 or CCY90922.1

40. Gly-Try ABC transporters, EC 3.A.1.5.-
   Gly-Tyr [extracellular space] + H2O [cytosol] + ATP [cytosol] → ADP [cytosol] + Phosphate [cytosol] + H+ [cytosol] + Gly-Tyr [cytosol]
   Genes: CCY89941.1 or CCY92434.1

41. Proton sodium antiport
   H+ [cytosol] + Na+ [extracellular space] ⇌ H+ [extracellular space] + Na+ [cytosol]
   Genes: CCY92475.1 or CCY92475.1 or CCY90702.1

42. Cobalt-ABC transport
   Co2+ [extracellular space] + H2O [cytosol] + ATP [cytosol] → Co2+ [cytosol] + ADP [cytosol] + Phosphate [cytosol] + H+ [cytosol]
   Genes: CCY92500.1

43. Nitrate reductase (Ubiquinol-8) (periplasm), EC 1.7.99.4
   Nitrate [cytosol] + 2 H+ [cytosol] + Ubiquinol-8 [cytosol] → Nitrite [cytosol] + H2O [cytosol] + 2 H+ [extracellular space] + Ubiquinone-8 [cytosol]
   Genes: CCY91011.1 or CCY91837.1

44. Nitrate reductase cytochrome-c type (2 protons translocated)
   Cytochrome-C-red [cytosol] + 3 H+ [extracellular space] + Nitrate [cytosol] ⇌ Cytochrome-C-ox [cytosol] + H2O [cytosol] + Nitrite [cytosol]
   Genes: CCY91011.1 or CCY91837.1

45. L-methionine S-oxide transport via ABC system
   L-Methionine S-oxide [extracellular space] + H2O [cytosol] + ATP [cytosol] → L-Methionine S-oxide [cytosol] + ADP [cytosol] + Phosphate [cytosol] + H+ [cytosol]
   Genes: CCY92296.1 and CCY92292.1

46. Mercury (Hg+2) ABC transporter (periplasm)
   Hg2+ [cytosol] + H2O [cytosol] + ATP [cytosol] → Hg2+ [extracellular space] + ADP [cytosol] + Phosphate [cytosol] + H+ [cytosol]
   Genes: CCY90854.1 or CCY92024.1

47. oligopeptide-transporting ATPase, EC 3.6.3.23, 3.A.1.5.-
   Ala-Leu [extracellular space] + H2O [cytosol] + ATP [cytosol] → ADP [cytosol] + Phosphate [cytosol] + H+ [cytosol] + Ala-Leu [cytosol]
   Genes: CCY89941.1 or CCY92434.1

48. oligopeptide-transporting ATPase, EC 3.6.3.23
   gly-asp-L [extracellular space] + H2O [cytosol] + ATP [cytosol] → ADP [cytosol] + Phosphate [cytosol] + H+ [cytosol] + gly-asp-L [cytosol]
   Genes: CCY89941.1 or CCY92434.1

49. phosphate transport in/out via three Na+ symporter, EC 2.A.58.-.-
   Phosphate [extracellular space] + 3 Na+ [extracellular space] ⇌ Phosphate [cytosol] + 3 Na+ [cytosol]
   Genes: CCY90282.1

50. Dipeptide transport via ABC system (gly-pro-L), EC 3.A.1.5.-
   gly-pro-L [extracellular space] + H2O [cytosol] + ATP [cytosol] → ADP [cytosol] + Phosphate [cytosol] + H+ [cytosol] + gly-pro-L [cytosol]
   Genes: CCY89941.1 or CCY92434.1

51. Gly-Leu ABC transporters, EC 3.A.1.5.-
   Gly-Leu [extracellular space] + H2O [cytosol] + ATP [cytosol] → ADP [cytosol] + Phosphate [cytosol] + H+ [cytosol] + Gly-Leu [cytosol]
   Genes: CCY89941.1 or CCY92434.1

52. nonpolar-amino-acid-transporting ATPase, EC 3.6.3.22
   L-Isoleucine [extracellular space] + H2O [cytosol] + ATP [cytosol] → ADP [cytosol] + Phosphate [cytosol] + H+ [cytosol] + L-Isoleucine [cytosol]
   Genes: CCY90911.1 or CCY90914.1 or CCY90908.1 or CCY90910.1 or CCY90909.1

53. Biotin ABC transporter
   BIOT [extracellular space] + H2O [cytosol] + ATP [cytosol] → ADP [cytosol] + Phosphate [cytosol] + H+ [cytosol] + BIOT [cytosol]
   Genes: CCY90156.1 or CCY92169.1

54. Vitamin ABC transport
   Vitamin B12 [extracellular space] + H2O [cytosol] + ATP [cytosol] → Vitamin B12 [cytosol] + ADP [cytosol] + Phosphate [cytosol] + H+ [cytosol]
   Genes: CCY90584.1

55. Dipeptide transport via ABC system (gly-glu)
   gly-glu-L [extracellular space] + H2O [cytosol] + ATP [cytosol] → ADP [cytosol] + Phosphate [cytosol] + H+ [cytosol] + gly-glu-L [cytosol]
   Genes: CCY89941.1 or CCY92434.1

56. oligopeptide-transporting ATPase, EC 3.6.3.23, 3.A.1.5.-
   Ala-Gln [extracellular space] + H2O [cytosol] + ATP [cytosol] → ADP [cytosol] + Phosphate [cytosol] + H+ [cytosol] + Ala-Gln [cytosol]
   Genes: CCY89941.1 or CCY92434.1

57. Uracil permease, EC 2.A.40.-.-
   Uracil [extracellular space] + H+ [extracellular space] ⇌ H+ [cytosol] + Uracil [cytosol]
   Genes: CCY92759.1

58. Dipeptide transport via ABC system (met-ala), EC 3.A.1.5.-
   met-L-ala-L [extracellular space] + H2O [cytosol] + ATP [cytosol] → ADP [cytosol] + Phosphate [cytosol] + H+ [cytosol] + met-L-ala-L [cytosol]
   Genes: CCY89941.1 or CCY92434.1

59. nonpolar-amino-acid-transporting ATPase, EC 3.6.3.22
   L-Valine [extracellular space] + H2O [cytosol] + ATP [cytosol] → ADP [cytosol] + Phosphate [cytosol] + H+ [cytosol] + L-Valine [cytosol]
   Genes: CCY90911.1 or CCY90914.1 or CCY90908.1 or CCY90910.1 or CCY90909.1

60. Dipeptide transport via ABC system (gly-asn), EC 3.A.1.5.-
   gly-asn-L [extracellular space] + H2O [cytosol] + ATP [cytosol] → gly-asn-L [cytosol] + ADP [cytosol] + Phosphate [cytosol] + H+ [cytosol]
   Genes: CCY89941.1 or CCY92434.1

61. oligopeptide-transporting ATPase, EC 3.6.3.23, 3.A.1.5.-
   Ala-His [extracellular space] + H2O [cytosol] + ATP [cytosol] → ADP [cytosol] + Phosphate [cytosol] + H+ [cytosol] + Ala-His [cytosol]
   Genes: CCY89941.1 or CCY92434.1

62. Adenosylcobalamin transport via ABC system (periplasm), EC 3.6.3.33
   Calomide [extracellular space] + H2O [cytosol] + ATP [cytosol] → Calomide [cytosol] + ADP [cytosol] + Phosphate [cytosol] + H+ [cytosol]
   Genes: CCY90584.1

63. H2Ot5
   H2O [cytosol] → H2O [extracellular space]

64. Mg2+-importing ATPase, EC 3.6.3.2, 7.2.2.m
   Mg [extracellular space] + H2O [cytosol] + ATP [cytosol] → Mg [cytosol] + ADP [cytosol] + Phosphate [cytosol] + H+ [cytosol]

65. ATP phosphohydrolase (ferric-ion-transporting), EC 3.6.3.30, 7.2.2.e
   H2O [cytosol] + ATP [cytosol] + fe3 [extracellular space] → ADP [cytosol] + Phosphate [cytosol] + H+ [cytosol] + fe3 [cytosol]

66. O2 transport via diffusion
   O2 [extracellular space] ⇌ O2 [cytosol]

67. CO2 transporter via diffusion
   CO2 [extracellular space] ⇌ CO2 [cytosol]

68. AMP transport in/out via proton symport
   AMP [extracellular space] + H+ [extracellular space] → AMP [cytosol] + H+ [cytosol]

69. CoA transporter
   CoA [extracellular space] → CoA [cytosol]

70. GTP transport via diffusion (extracellular to periplasm)
   GTP [extracellular space] → GTP [cytosol]

71. Transport of 7,8-diaminononanoate, extracellular
   7-8-Diaminononanoate [cytosol] + H+ [cytosol] → H+ [extracellular space] + 7-8-Diaminononanoate [extracellular space]

72. S-adenosylmethionine permease SAM3
   S-Adenosyl-L-methionine [extracellular space] + H+ [extracellular space] → S-Adenosyl-L-methionine [cytosol] + H+ [cytosol]

73. dTTP reversible uniport
   TTP [extracellular space] → TTP [cytosol]

74. Heme transport via ABC system
   H2O [cytosol] + ATP [cytosol] + Heme [extracellular space] → ADP [cytosol] + Phosphate [cytosol] + Heme [cytosol] + H+ [cytosol]

75. Thiamine transporter
   H+ [extracellular space] + Thiamin [extracellular space] → H+ [cytosol] + Thiamin [cytosol]

76. L-lysine transport in via proton symport (periplasm)
   L-Lysine [extracellular space] + H+ [extracellular space] → L-Lysine [cytosol] + H+ [cytosol]

77. ZN2t4
   Zn2+ [extracellular space] + H+ [cytosol] + K+ [cytosol] → Zn2+ [cytosol] + H+ [extracellular space] + K+ [extracellular space]

78. L-tryptophan transport in via proton symport, EC 2.A.3.1.-
   L-Tryptophan [extracellular space] + H+ [extracellular space] → L-Tryptophan [cytosol] + H+ [cytosol]

79. NADP transporter
   NADP [extracellular space] → NADP [cytosol]

80. manganese transport in via proton symport, EC 2.A.55.-.-
   Mn2+ [extracellular space] + H+ [extracellular space] → Mn2+ [cytosol] + H+ [cytosol]

81. Transport of 8-amino-7-oxononanoate, extracellular
   H+ [extracellular space] + 8-Amino-7-oxononanoate [extracellular space] → H+ [cytosol] + 8-Amino-7-oxononanoate [cytosol]

82. Dinucleoside transport (dATP)
   dATP [extracellular space] → dATP [cytosol]

83. folate transport via proton simport
   H+ [extracellular space] + Folate [extracellular space] → H+ [cytosol] + Folate [cytosol]

84. 1,2 diacylglycerol transport via flipping (periplasm to cytoplasm, n-C18:0)
   1,2-Diacyl-sn-glycerol dioctadecanoyl [extracellular space] → 1,2-Diacyl-sn-glycerol dioctadecanoyl [cytosol]

85. Reduced glutathione via ABC system (periplasm), EC 7.4.2.i
   H2O [cytosol] + ATP [cytosol] + GSH [extracellular space] → ADP [cytosol] + Phosphate [cytosol] + GSH [cytosol] + H+ [cytosol]

86. Chloride/proton antiport
   H+ [cytosol] + 2 Cl- [extracellular space] → H+ [extracellular space] + 2 Cl- [cytosol]

87. magnesium (Mg+2) transport in/out via proton antiport (periplasm)
   2 H+ [cytosol] + Mg [extracellular space] → 2 H+ [extracellular space] + Mg [cytosol]

88. TRANS-RXNBWI-115525
   H+ [cytosol] + fe3 [extracellular space] → H+ [extracellular space] + fe3 [cytosol]

89. Copper transport via ABC system
   Cu2+ [extracellular space] + H2O [cytosol] + ATP [cytosol] → Cu2+ [cytosol] + ADP [cytosol] + Phosphate [cytosol] + H+ [cytosol]
   Genes: CCY90854.1 or CCY92024.1

90. Copper-transporting ATPase, EC 3.6.3.-, 3.6.3.4, 3.A.3.-.-
   H2O [cytosol] + ATP [cytosol] + Cu2+ [cytosol] → ADP [cytosol] + Phosphate [cytosol] + Cu2+ [extracellular space] + H+ [cytosol]
   Genes: CCY90854.1 or CCY92024.1

91. cytochrome-aa oxidase (2 protons translocated)
   cytochrome-aa-red [cytosol] + 0.5 O2 [cytosol] + 4 H+ [cytosol] → cytochrome-aa-ox [cytosol] + H2O [cytosol] + 2 H+ [extracellular space]

92. cytochrome-aa reductase (menaquinol: 2 protons)
   Menaquinol 8 [cytosol] + cytochrome-aa-ox [cytosol] → 2 H+ [extracellular space] + Menaquinone 8 [cytosol] + cytochrome-aa-red [cytosol]

Genes: CCY92296.1, CCY92292.1, CCY90854.1, CCY92024.1, CCY89941.1, CCY92434.1, CCY91162.1, CCY91164.1, CCY92653.1, CCY90003.1, CCY90584.1, CCY92831.1, CCY92828.1, CCY92832.1, CCY91166.1, CCY90702.1, CCY90911.1, CCY90914.1, CCY90908.1, CCY90910.1, CCY90909.1, CCY91512.1, CCY91514.1, CCY91544.1, CCY92294.1, CCY90807.1, CCY92202.1, CCY89964.1, CCY89947.1, CCY89963.1, CCY90565.1, CCY90563.1, CCY90526.1, CCY90737.1, CCY92271.1, CCY90922.1, CCY92475.1, CCY92500.1, CCY91011.1, CCY91837.1, CCY90282.1, CCY90156.1, CCY92169.1, CCY92759.1

Subsystem: Transport